Fatty acid activation in Homo sapiens
Subsystem of Homo sapiens (SystemsBioinformatics/ecmtool), a genome-scale metabolic model of Homo sapiens. It holds 4 reactions and 1 gene.

1. Fatty acid  CoA ligase  hexadecanoate (FACOAL160), EC 6.2.1.3
   ATP C10H12N5O13P3 + CoA + Hexadecanoate (n-C16:0) <-> AMP C10H12N5O7P + Palmitoyl-CoA (n-C16:0CoA) + Diphosphate  (cytosol)
   Genes: ACSL1 [Acsl1_AT1]

2. Fatty acid  CoA ligase  octadecenoate (FACOAL181)
   ATP C10H12N5O13P3 + CoA + Octadecenoate (n-C18:1) <-> AMP C10H12N5O7P + Octadecenoyl-CoA (n-C18:1CoA) + Diphosphate  (cytosol)
   Genes: ACSL1 [Acsl1_AT1]

3. Linoleic acid:CoA ligase (AMP-forming) (FACOAL1821), EC 6.2.1.3
   ATP C10H12N5O13P3 + CoA + Linoleic acid (all cis C18:2) n-6 <-> AMP C10H12N5O7P + Linoleic coenzyme A + Diphosphate  (cytosol)
   Genes: ACSL1 [Acsl1_AT1]

4. Carnitine transferase (LNLCCPT2rbc)
   CoA + Linoleyl carnitine -> L-Carnitine + Linoleic coenzyme A  (cytosol)
   Genes: ACSL1 [Acsl1_AT1]